One subsystem of KBase model GCF_000225325.1, a genome-scale metabolic model of Fructilactobacillus sanfranciscensis TMW 1.1304: 9 reactions and 1 gene.
The model file names no subsystems; reactions are grouped by the subsystem or pathway that their identifiers have in BiGG, VMH, KEGG or MetaCyc, so a group may be only a fragment of its pathway.

1. GTP 7,8-8,9-dihydrolase (diphosphate-forming), EC 3.5.4.25
   3 H2O + GTP => PPi + Formate + 3 H+ + 2,5-Diamino-6-(5'-phosphoribosylamino)-4-pyrimidineone  (cytosol)

2. 2,5-Diamino-6-hydroxy-4-(5-phosphoribosylamino)-pyrimidine 2-aminohydrolase, EC 3.5.4.26
   H2O + H+ + 2,5-Diamino-6-(5'-phosphoribosylamino)-4-pyrimidineone => NH3 + 5-Amino-6--5-phosphoribosylaminouracil  (cytosol)

3. 5-amino-6-(5-phosphoribitylamino)uracil:NADP+ 1'-oxidoreductase, EC 1.1.1.193
   NADPH + H+ + 5-Amino-6--5-phosphoribosylaminouracil => NADP + 5-Amino-6--5-phosphoribitylaminouracil  (cytosol)

4. pyrimidine phosphatase, EC 3.1.3.-, 3.1.3.104
   H2O + 5-Amino-6--5-phosphoribitylaminouracil => Phosphate + 4--1-D-Ribitylamino-5-aminouracil  (cytosol)

5. 5-amino-6-(D-ribitylamino)uracil butanedionetransferase, EC 2.5.1.78
   4--1-D-Ribitylamino-5-aminouracil + 3-4-dihydroxy-2-butanone4-phosphate => 2 H2O + Phosphate + H+ + 6-7-Dimethyl-8--1-D-ribityllumazine  (cytosol)

6. 6,7-Dimethyl-8-(1-D-ribityl)lumazine:6,7-dimethyl-8-(1-D-ribityl)lumazine 2,3-butanediyltransferase, EC 2.5.1.9
   H+ + 2 6-7-Dimethyl-8--1-D-ribityllumazine => Riboflavin + 4--1-D-Ribitylamino-5-aminouracil  (cytosol)

7. ATP:riboflavin 5'-phosphotransferase, EC 2.7.1.26
   ATP + Riboflavin <=> ADP + FMN + H+  (cytosol)
   Genes: LSA_RS03980

8. ATP:FMN adenylyltransferase, EC 2.7.7.2
   ATP + FMN => PPi + FAD  (cytosol)
   Genes: LSA_RS03980

9. D-ribulose 5-phosphate formate-lyase (L-3,4-dihydroxybutan-2-one 4-phosphate-forming), EC 4.1.99.12
   D-Ribulose5-phosphate => Formate + H+ + 3-4-dihydroxy-2-butanone4-phosphate  (cytosol)

Subsystem: Riboflavin metabolism